Cardiolipin Biosynthesis CL(12:0/14:0/20:0/24:0) (PW006310)

Organism: Saccharomyces cerevisiae S288C
Source: YMDB

Proteins:
Probable 1-acyl-sn-glycerol-3-phosphate acyltransferase (SLC1, YDL052C, P33333); Glycerol-3-phosphate O-acyltransferase 1 (GPT1, YBL011W, P32784); Glycerol-3-phosphate O-acyltransferase 2 (GPT2, YKR067W, P36148); Lysophospholipid acyltransferase (ALE1, YOR175C, Q08548); CDP-diacylglycerol--glycerol-3-phosphate 3-phosphatidyltransferase (PGS1, YCL004W, P25578); Phosphatidate cytidylyltransferase (CDS1, YBR029C, P38221); Cardiolipin synthase (CRD1, YDL142C, Q07560); Lipase 5 (TGL5, YOR081C, Q12043); Lipase 4 (TGL4, YKR089C, P36165); Phosphatidylglycerophosphatase GEP4, mitochondrial (GEP4, YHR100C, P38812); Taz1p (N1NWI7); Cld1p (N1P9W4); Mitochondrial distribution and morphology protein 35 (MDM35, YKL053C-A, O60200); Mitochondrial distribution and morphology protein 10 (MDM10, YAL010C, P18409); Maintenance of mitochondrial morphology protein 1 (MMM1, YLL006W, P41800); Mitochondrial distribution and morphology protein 34 (MDM34, YGL219C, P53083); Phosphatidate cytidylyltransferase, mitochondrial (TAM41, YGR046W, P53230); Protein UPS1, mitochondrial (UPS1, YLR193C, Q05776); Lysophosphatidic acid:oleoyl-CoA acyltransferase 1 (LOA1, YPR139C, Q06508); Mitochondrial distribution and morphology protein 12 (MDM12, YOL009C, Q92328)

Metabolites:
Coenzyme A; Glycerol 3-phosphate; Pyrophosphate; LPA(16:0/0:0); Cytidine triphosphate; Palmityl-CoA; Dihydroxyacetone phosphate; Cytidine monophosphate; NADPH; NADP; hexadec-2-enoyl-CoA; palmitoyl-CoA; hydron; water; phosphate; PA(16:0/16:1(9Z)); CL(12:0/14:0/20:0/24:0); 1-MLCL(0:0/12:0/14:0/20:0); 2-MLCL(12:0/14:0/20:0/0:0); CDP-DG(12:0/14:0); CDP-DG(20:0/24:0); PA(12:0/14:0); PGP(16:0/16:0); PG(16:0/16:0); Glycerone phosphate

Reactions of these enzymes among the pathway's metabolites:
1. PA(12:0/14:0) + Hydrogen Ion + Cytidine triphosphate => Pyrophosphate + CDP-DG(12:0/14:0); enzyme: Phosphatidate cytidylyltransferase (CDS1), Phosphatidate cytidylyltransferase, mitochondrial (TAM41)
2. CDP-DG(12:0/14:0) + Glycerol 3-phosphate => PGP(16:0/16:0) + Hydrogen Ion + Cytidine monophosphate; enzyme: CDP-diacylglycerol--glycerol-3-phosphate 3-phosphatidyltransferase (PGS1)
3. PGP(16:0/16:0) + water => phosphate + PG(16:0/16:0); enzyme: Phosphatidylglycerophosphatase GEP4, mitochondrial (GEP4)
4. PG(16:0/16:0) + CDP-DG(20:0/24:0) => Cytidine monophosphate + Hydrogen Ion + CL(12:0/14:0/20:0/24:0); enzyme: Cardiolipin synthase (CRD1)
5. CL(12:0/14:0/20:0/24:0) => 1-MLCL(0:0/12:0/14:0/20:0); enzyme: Cld1p (N1P9W4)
6. 2-MLCL(12:0/14:0/20:0/0:0) => CL(12:0/14:0/20:0/24:0); enzyme: Taz1p (N1NWI7)